denitrification_NO_state (tracykuper/mimics), a genome-scale metabolic model of Pseudomonas aeruginosa UCBPP-PA14: subsystems with one or two reactions

Nicotinate and nicotinamide metabolism
1. NAD(P) transhydrogenase, EC 1.6.1.1
   NADH + NADP + 2 H+ ⇌ NAD + NADPH + 2 H+  (default)
   Genes: PA14_02450 and pntB
   Note: *JAB 06/25/14 - correct cofactors

Urea cycle and metabolism of amino groups
1. N-acetyl-g-glutamyl-phosphate reductase, EC 1.2.1.38
   NADP + Phosphate + 2-Acetamido-5-oxopentanoate → NADPH + n-acetylglutamyl-phosphate  (default)
   Genes: argC
   Note: *JAB 01/28/14 - reaction bounds appeared to be set opposite formula directionality

Galactose metabolism
1. UDPglucose 4-epimerase, EC 5.1.3.2
   UDP-glucose → UDP-galactose  (default)
   Genes: wbpM or orfM or PA14_11260
   Note: *JAB 12/07/14 - not sure about this annotation, may have too many genes in PAO1, but leaving them with their PA14 best hits for now (fewer hits in PA14, PA14_11260 is best match hit to galE), need to remove wbp genes possibly from PAO1 model

Glutathione metabolism
1. ornithine decarboxylase, EC 4.1.1.17
   Ornithine + H+ → CO2 + Putrescine  (default)
   Genes: speC or adi

Phenazine biosynthesis
1. alanine transaminase
   Pyruvate + Pyridoxamine phosphate → Pyridoxal phosphate + L-Alanine  (default)
   Genes: glyA1 or glyA2 or glyA

Methionine metabolism
1. Adenosylhomocysteinase, EC 3.3.1.1
   H2O + S-Adenosyl-homocysteine → Homocysteine + Adenosine  (default)
   Genes: sahH
2. Methionine adenosyltransferase, EC 2.5.1.6
   H2O + ATP + L-Methionine → Phosphate + PPi + S-Adenosyl-L-methionine + H+  (default)
   Genes: metK

Cysteine and methionine metabolism
1. Methionine synthase, EC 2.1.1.13, 2.1.1.14
   Homocysteine + 5-Methyltetrahydrofolate → L-Methionine + Tetrahydrofolate  (default)
   Genes: metH
   Note: *JAB 07/16/14 - corrected subsystem assignment

Starch and sucrose metabolism
1. Glucose-1-phosphate adenylyltransferase, EC 2.7.7.27
   ATP + Glucose-1-phosphate → PPi + ADPglucose  (default)
   Note: *PY 06/11/2014 Added H+ to reactants to fix mass imbalance.
2. glycogen synthase (ADPGlc)
   ADPglucose → ADP + H+ + Glycogen  (default)
   Genes: glgA
   Note: *ASB 03/26/14 - tentative subsystem assignment; JAB 02/18/14 - predicted essential but not essential IV, because glycogen is not absolutely essential, just important to cell function (why it's been included in biomass). Mutants for this gene exist.

Fructose and mannose metabolism
1. fructose-1-phosphate kinase, EC 2.7.1.56
   ADP + D-fructose-1,6-bisphosphate → ATP + D-fructose-1-phosphate  (default)
   Genes: fruK

beta-Alanine metabolism
1. Aspartate 1-decarboxylase, EC 4.1.1.11, 4.1.1.15
   L-Aspartate + H+ → CO2 + beta-Alanine  (default)
   Genes: panD

Metabolism of terpenoids and polyketides
1. Glucose-1-phosphate thymidylyltransferase, EC 2.7.7.24, 2.7.7.33
   Glucose-1-phosphate + TTP → PPi + dTDPglucose  (default)
   Genes: rmlA

Lysine degradation
1. Glutaryl-CoA synthetase, EC 6.2.1.6
   ADP + Phosphate + Glutaryl-CoA → ATP + CoA + Glutarate  (default)

Biomass
1. P. aeruginosa PA14 biomass
   0.0001 Ubiquinol-9 + 59.81 H2O + 59.81 ATP + 0.0001 Heme + 0.56945 Putrescine + 0.0001 5-10-Methylenetetrahydrofolate + 2.5e-05 Glycogen + 0.053367 Peptidoglycan polymer (n subunits) + Protein + DNA + RNA + Lipid + 0.001 Pseudomonas aeruginosa LPS core + KDO2-lipidA → 59.81 ADP + 59.81 Phosphate + 0.69653 PPi + 59.81 H+ + Biomass  (default)
   Note: *JAB 01/06/15 - updated biomass to be PA14 specific

Valine, Leucine and Isoleucine Metabolism
1. L-leucine:NAD+ oxidoreductase(deaminating), EC 1.4.1.9
   H2O + NAD + L-Leucine → NADH + NH3 + H+ + 4MOP  (default)
   Genes: ldh